HOT1A3_Majority_nogap_model_SEED_model (wosnat/HOT1A3-model): Toluene degradation
Organism: an organism or community that the file does not name
3 reactions and 6 genes.
The model file names no subsystems; reactions are grouped by the subsystem or pathway that their identifiers have in BiGG, VMH, KEGG or MetaCyc, so a group may be only a fragment of its pathway.

1. rxn03867 (rxn03867_c0), EC 2.3.1.-, 2.3.1.M17
   CoA + Benzoylsuccinyl-CoA <-> H+ + Succinyl-CoA + Benzoyl-CoA  (cytosol_0)
   Genes: ACZ81_RS05380 or ACZ81_RS13790 or ACZ81_RS05590 or ACZ81_RS04785

2. rxn03878 (rxn03878_c0), EC 4.2.1.-
   H2O + E-Phenylitaconyl-CoA <-> (Hydroxymethylphenyl)succinyl-CoA  (cytosol_0)
   Genes: ACZ81_RS00075

3. 4-formylbenzenesulfonate:NAD+ oxidoreductase (rxn03584_c0), EC 1.2.1.62
   H2O + NAD + 4-Sulfobenzaldehyde <-> NADH + 2 H+ + 4-Sulfobenzoate  (cytosol_0)
   Genes: ACZ81_RS07220

Genes: ACZ81_RS05380, ACZ81_RS13790, ACZ81_RS05590, ACZ81_RS04785, ACZ81_RS00075, ACZ81_RS07220